Caprolactam degradation - Aeromonas veronii TH0426
KEGG pathway avo00930
Organism: Aeromonas veronii TH0426 (Prokaryotes > Bacteria > other Gammaproteobacteria > Aeromonas)
Genes are placed on KEGG's reference pathway by orthology. The organism may not use every step.
Class: Metabolism > Xenobiotics biodegradation and metabolism

Reactions:
* 5-Carboxy-2-pentenoyl-CoA => (3S)-3-Hydroxyadipyl-CoA. 5-Carboxy-2-pentenoyl-CoA + H2O <=> (3S)-3-Hydroxyadipyl-CoA (R06942, EC 4.2.1.17). Catalysed by 3-hydroxyacyl-CoA dehydrogenase / enoyl-CoA hydratase / 3-hydroxybutyryl-CoA epimerase: fadJ (AMS64_10000); 3-hydroxyacyl-CoA dehydrogenase / enoyl-CoA hydratase / 3-hydroxybutyryl-CoA epimerase / enoyl-CoA isomerase: fadB (AMS64_00935).
* (3S)-3-Hydroxyadipyl-CoA => 3-Oxoadipyl-CoA. (3S)-3-Hydroxyadipyl-CoA + NAD+ <=> 3-Oxoadipyl-CoA + NADH + H+ (R06941, EC 1.1.1.35). Catalysed by 3-hydroxyacyl-CoA dehydrogenase / enoyl-CoA hydratase / 3-hydroxybutyryl-CoA epimerase: fadJ; 3-hydroxyacyl-CoA dehydrogenase / enoyl-CoA hydratase / 3-hydroxybutyryl-CoA epimerase / enoyl-CoA isomerase: fadB.
